A KEGG organism pathway
Organism: Ruegeria sp. AD91A (Prokaryotes > Bacteria > Alphaproteobacteria > Ruegeria)
Derived from the reference map by orthology, which does not show that the pathway is active here.

Reactions:
L-Glutamate => L-Glutamyl 5-phosphate. ATP + L-Glutamate <=> ADP + L-Glutamyl 5-phosphate (R00239, EC 2.7.2.11). Catalysed by glutamate 5-kinase: D1823_05520.
L-Glutamyl 5-phosphate => L-Glutamate 5-semialdehyde. L-Glutamate 5-semialdehyde + Orthophosphate + NADP+ <=> L-Glutamyl 5-phosphate + NADPH + H+ (R03313, EC 1.2.1.41). Catalysed by glutamate-5-semialdehyde dehydrogenase: D1823_05515.

Name of this pathway: Carbapenem biosynthesis - Ruegeria sp. AD91A
KEGG pathway rua00332
Class: Metabolism > Biosynthesis of other secondary metabolites

Carbapenems are broad-spectrum beta-lactam antibiotics, which are often considered as the antibiotics of last resort. A naturally occurring carbapenem, thienamycin, was first discovered in Streptomyces cattleya. This diagram shows how a simple carbapenem, carbapenem-3-carboxylate, is synthesized from malonyl-CoA and pyrroline-5-carboxylate. For structurally complex carbapenems, such as thienamycin, olivanic acid, epi-thienamycin and carbapenems of the OA-6129 group, uncertainty remains about the mechanism and timing for the inversion of the C-5 carbapenam bridgehead, the desaturation of the C-2/C-3 bond and the attachment of the C-2 and C-6 side chains.
